KBase model GCF_000283655.1: Glycine, serine and threonine metabolism
Organism: Azospirillum lipoferum 4B
25 reactions and 40 genes.
The model file names no subsystems; reactions are grouped by the subsystem or pathway that their identifiers have in BiGG, VMH, KEGG or MetaCyc, so a group may be only a fragment of its pathway.

1. ATP:L-aspartate 4-phosphotransferase, EC 2.7.2.4
   ATP + L-Aspartate <-> ADP + 4-Phospho-L-aspartate  (cytosol)
   Genes: AZOLI_RS12505

2. L-Aspartate-4-semialdehyde:NADP+ oxidoreductase (phosphorylating), EC 1.2.1.11
   NADPH + H+ + 4-Phospho-L-aspartate -> NADP + Phosphate + L-Aspartate4-semialdehyde  (cytosol)
   Genes: AZOLI_RS04905 and AZOLI_RS10815

3. L-Homoserine:NAD+ oxidoreductase, EC 1.1.1.3
   NAD + L-Homoserine <-> NADH + H+ + L-Aspartate4-semialdehyde  (cytosol)
   Genes: AZOLI_RS06775

4. L-Homoserine:NADP+ oxidoreductase, EC 1.1.1.3
   NADP + L-Homoserine <-> NADPH + H+ + L-Aspartate4-semialdehyde  (cytosol)
   Genes: AZOLI_RS06775

5. ATP:(R)-glycerate 3-phosphotransferase, EC 2.7.1.31
   ATP + Glycerate <-> ADP + H+ + 3-Phosphoglycerate  (cytosol)
   Genes: AZOLI_RS25225 and AZOLI_RS19415

6. 3-Phospho-D-glycerate:NAD+ 2-oxidoreductase, EC 1.1.1.95
   NAD + 3-Phosphoglycerate <-> NADH + H+ + 3-Phosphonooxypyruvate  (cytosol)
   Genes: AZOLI_RS01445 and AZOLI_RS08005 and AZOLI_RS17880 and AZOLI_RS00415 and AZOLI_RS28930 and AZOLI_RS23220 and AZOLI_RS03985

7. 3-Phosphoserine:2-oxoglutarate aminotransferase, EC 2.6.1.52
   2-Oxoglutarate + phosphoserine <-> L-Glutamate + 3-Phosphonooxypyruvate  (cytosol)
   Genes: AZOLI_RS22505

8. Sarcosine:oxygen oxidoreductase (demethylating), EC 1.5.3.1
   H2O + O2 + Sarcosine -> H2O2 + Glycine + Formaldehyde  (cytosol)
   Genes: AZOLI_RS17575 and AZOLI_RS17585

9. 5,10-Methylenetetrahydrofolate:glycine hydroxymethyltransferase, EC 2.1.2.1
   H2O + Glycine + 5-10-Methylenetetrahydrofolate <-> L-Serine + Tetrahydrofolate  (cytosol)
   Genes: AZOLI_RS03710 and AZOLI_RS17565

10. L-serine ammonia-lyase, EC 4.2.1.13, 4.3.1.17, 4.3.1.19
   L-Serine -> NH3 + Pyruvate  (cytosol)
   Genes: AZOLI_RS19280 and AZOLI_RS17560

11. L-serine hydro-lyase [adding 1-C-(indol-3-yl)glycerol 3-phosphate; L-tryptophan and glyceraldehyde-3-phosphate-forming], EC 4.2.1.20
   L-Serine + Indoleglycerol phosphate -> H2O + L-Tryptophan + Glyceraldehyde3-phosphate  (cytosol)
   Genes: AZOLI_RS12785 and AZOLI_RS12790

12. S-aminomethyldihydrolipoylprotein:(6S)-tetrahydrofolate aminomethyltransferase (ammonia-forming), EC 2.1.2.10
   Tetrahydrofolate + S-Aminomethyldihydrolipoylprotein -> NH3 + 5-10-Methylenetetrahydrofolate + Dihydrolipolprotein  (cytosol)
   Genes: AZOLI_RS05435 and AZOLI_RS05430

13. dihydrolipoylprotein:NAD+ oxidoreductase, EC 1.8.1.4
   NAD + Dihydrolipolprotein <-> NADH + H+ + Lipoylprotein  (cytosol)
   Genes: AZOLI_RS05435 or (AZOLI_RS05445 and AZOLI_RS05435 and AZOLI_RS05440)

14. glycine:lipoylprotein oxidoreductase (decarboxylating and acceptor-aminomethylating), EC 1.4.4.2
   Glycine + H+ + Lipoylprotein -> CO2 + S-Aminomethyldihydrolipoylprotein  (cytosol)
   Genes: AZOLI_RS05445 or AZOLI_RS05440

15. glycine:oxygen oxidoreductase (deaminating), EC 1.4.3.19, 1.4.3.2, 1.4.3.3
   H2O + O2 + Glycine -> NH3 + H2O2 + Glyoxalate  (cytosol)
   Genes: AZOLI_RS01350

16. Succinyl-CoA:glycine C-succinyl-transferase(decarboxylating), EC 2.3.1.37
   Glycine + H+ + Succinyl-CoA -> CoA + CO2 + 5-Aminolevulinate  (cytosol)
   Genes: AZOLI_RS11825

17. L-threonine acetaldehyde-lyase (glycine-forming), EC 4.1.2.5
   L-Threonine <-> Glycine + Acetaldehyde  (cytosol)
   Genes: AZOLI_RS24485

18. D-Glycerate:NADP+ 2-oxidoreductase, EC 1.1.1.79, 1.1.1.81
   NADP + Glycerate <-> NADPH + H+ + Hydroxypyruvate  (cytosol)
   Genes: AZOLI_RS19410 and AZOLI_RS12030

19. D-Glycerate:NAD+ 2-oxidoreductase, EC 1.1.1.26, 1.1.1.29, 1.1.1.81
   NAD + Glycerate <-> NADH + H+ + Hydroxypyruvate  (cytosol)
   Genes: AZOLI_RS12030 and AZOLI_RS19410

20. ATP:L-homoserine O-phosphotransferase, EC 2.7.1.39
   ATP + L-Homoserine <-> ADP + H+ + O-Phospho-L-homoserine  (cytosol)
   Genes: AZOLI_RS05685

21. O-phospho-L-homoserine phosphate-lyase (adding water;L-threonine-forming), EC 4.2.3.1, 4.2.99.2
   H2O + O-Phospho-L-homoserine -> Phosphate + L-Threonine  (cytosol)
   Genes: AZOLI_RS03420

22. L-threonine ammonia-lyase (2-oxobutanoate-forming), EC 4.3.1.19
   L-Threonine -> NH3 + 2-Oxobutyrate  (cytosol)
   Genes: (AZOLI_RS26390 and AZOLI_RS22140) or AZOLI_RS15035

23. O-phospho-L-serine phosphohydrolase, EC 3.1.3.3
   H2O + phosphoserine -> Phosphate + L-Serine  (cytosol)
   Genes: AZOLI_RS11570 and AZOLI_RS09725

24. L-cystathionine cysteine-lyase (deaminating; 2-oxobutanoate-forming), EC 4.4.1.1
   H2O + Cystathionine -> NH3 + L-Cysteine + 2-Oxobutyrate  (cytosol)
   Genes: AZOLI_RS22215

25. choline dehydrogenase, EC 1.1.1.1
   NAD + Choline <-> NADH + H+ + Betaine aldehyde  (cytosol)
   Genes: AZOLI_RS23670

Genes: AZOLI_RS19280, AZOLI_RS17560, AZOLI_RS05435, AZOLI_RS05445, AZOLI_RS05440, AZOLI_RS12505, AZOLI_RS25225, AZOLI_RS19415, AZOLI_RS03710, AZOLI_RS17565, AZOLI_RS01350, AZOLI_RS17575, AZOLI_RS17585, AZOLI_RS06775, AZOLI_RS04905, AZOLI_RS10815, AZOLI_RS26390, AZOLI_RS22140, AZOLI_RS15035, AZOLI_RS19410, AZOLI_RS12030, AZOLI_RS05685, AZOLI_RS11570, AZOLI_RS09725, AZOLI_RS03420, AZOLI_RS11825, AZOLI_RS01445, AZOLI_RS08005, AZOLI_RS17880, AZOLI_RS00415, AZOLI_RS28930, AZOLI_RS23220, AZOLI_RS03985, AZOLI_RS05430, AZOLI_RS22215, AZOLI_RS24485, AZOLI_RS23670, AZOLI_RS12785, AZOLI_RS12790, AZOLI_RS22505